Novobiocin biosynthesis - Pseudomonas aeruginosa PAO1-VE13
KEGG pathway paev00401
Organism: Pseudomonas aeruginosa PAO1-VE13 (Prokaryotes > Bacteria > other Gammaproteobacteria > Pseudomonas)
Derived from the reference map by orthology, which does not show that the pathway is active here.
Class: Metabolism > Biosynthesis of other secondary metabolites

[Reactions]
* L-Tyrosine <=> 3-(4-Hydroxyphenyl)pyruvate. L-Tyrosine + 2-Oxoglutarate <=> 3-(4-Hydroxyphenyl)pyruvate + L-Glutamate (R00734, EC 2.6.1.1, 2.6.1.57, 2.6.1.9). Catalysed by aspartate aminotransferase: N297_898; histidinol-phosphate aminotransferase: N297_2603, hisC (N297_3276), hisC (N297_4592); aromatic-amino-acid transaminase: N297_3252.
* Prephenate => 3-(4-Hydroxyphenyl)pyruvate. Prephenate + NAD+ <=> 3-(4-Hydroxyphenyl)pyruvate + CO2 + NADH + H+ (R01728, EC 1.3.1.12). Catalysed by cyclohexadieny/prephenate dehydrogenase / 3-phosphoshikimate 1-carboxyvinyltransferase: aroA (N297_3275).
